One subsystem of Path2Models BMID000000141586, a genome-scale metabolic model of Acetobacter pasteurianus IFO 3283-07: 15 reactions and 15 genes.
The model assigns no subsystems; reactions are grouped by the KEGG pathway of their KEGG reaction, so a group may be only a fragment of its pathway. Arrows are two-way because the pipeline did not curate directions.

1. 3-Hydroxypropionyl-CoA hydro-lyase, EC 4.2.1.116, 4.2.1.17
   H2O + acryloyl-CoA(4-) <=> 3-hydroxypropanoyl-CoA(4-)  (intracellular)
   Genes: APA07_22590

2. Acetyl-CoA:carbon-dioxide ligase (ADP-forming), EC 6.4.1.2
   H(+) + malonyl-CoA(5-) + ADP + phosphate <=> acetyl-CoA(4-) + ATP + bicarbonate  (intracellular)
   Genes: APA07_07900 or APA07_20730 or APA07_25200 or APA07_25210 or APA07_26080

3. 3-Oxopropanoate:NAD+ oxidoreductase (decarboxylating, CoA-acetylating), EC 1.2.1.-, 1.2.1.18, 1.2.1.27
   CoA + 3-oxopropanoate + NAD(+) <=> NADH(2-) + CO(2) + acetyl-CoA(4-)  (intracellular)
   Genes: APA07_13920

4. 3-Oxopropanoate:NADP+ oxidoreductase (decarboxylating, CoA-acetylating), EC 1.2.1.-, 1.2.1.18
   CO(2) + acetyl-CoA(4-) + NADPH <=> CoA + 3-oxopropanoate + NADP(+)  (intracellular)
   Genes: APA07_13920

5. L-Alanine:3-oxopropanoate aminotransferase, EC 2.6.1.18
   3-oxopropanoate + L-alanine zwitterion <=> beta-alanine zwitterion + pyruvate  (intracellular)
   Genes: APA07_21580

6. beta-alanine:2-oxoglutarate aminotransferase, EC 2.6.1.19, 2.6.1.55
   3-oxopropanoate + L-glutamate <=> beta-alanine zwitterion + 2-oxoglutarate  (intracellular)
   Genes: APA07_21580

7. 3-oxopropanoate:NADP+ oxidoreductase (CoA-malonylating), EC 1.2.1.-, 1.2.1.18, 1.2.1.75
   H(+) + malonyl-CoA(5-) + NADPH <=> CoA + 3-oxopropanoate + NADP(+)  (intracellular)
   Genes: APA07_13920

8. (S)-Methylmalonate semialdehyde:NAD+ oxidoreductase (CoA-propanoylating), EC 1.2.1.27
   CoA + NAD(+) + (S)-methylmalonate semialdehyde <=> NADH(2-) + CO(2) + propionyl-CoA(4-)  (intracellular)
   Genes: APA07_13920

9. 3-Oxopropanoate:NAD+ oxidoreductase (decarboxylating, CoA-acetylating), EC 1.2.1.18
   H(+) + NADH(2-) + (R)-methylmalonyl-CoA(5-) <=> CoA + NAD(+) + (S)-methylmalonate semialdehyde  (intracellular)
   Genes: APA07_13920

10. propanoyl-CoA:phosphate propanoyltransferase, EC 2.3.1.8, 2.3.1.n10
   CoA + propanoyl phosphate <=> propionyl-CoA(4-) + phosphate  (intracellular)
   Genes: APA07_14710

11. Propionyladenylate:CoA propionyltransferase, EC 6.2.1.1, 6.2.1.17
   H(+) + AMP + propionyl-CoA(4-) <=> CoA + propanoyl-AMP(1-)  (intracellular)
   Genes: APA07_41600 or APA07_03620 or APA07_07080

12. ATP:propanoate adenylyltransferase, EC 2.8.3.1, 6.2.1.1, 6.2.1.17
   H(+) + ATP + propionate <=> diphosphate(3-) + propanoyl-AMP(1-)  (intracellular)
   Genes: APA07_41600 or APA07_03620 or APA07_07080

13. propanoyl-CoA:oxaloacetate C-propanoyltransferase (thioester-hydrolysing, 1-carboxyethyl-forming), EC 2.3.3.5, 4.1.3.31
   H2O + oxaloacetate + propionyl-CoA(4-) <=> H(+) + (2R,3S)-2-methylcitrate + CoA  (intracellular)
   Genes: APA07_03600

14. 2-Hydroxybutane-1,2,3-tricarboxylate hydro-lyase, EC 4.2.1.79
   (2R,3S)-2-methylcitrate <=> (Z)-but-2-ene-1,2,3-tricarboxylate + H2O  (intracellular)
   Genes: APA07_03590

15. ATP:propanoate phosphotransferase, EC 2.7.2.1, 2.7.2.15
   ATP + propionate <=> propanoyl phosphate + ADP  (intracellular)
   Genes: APA07_14700

Subsystem: Propanoate metabolism